halo_metacycmodel_50 (Halo-GEM): glycine betaine degradation I
Organism: an organism that the file does not name
3 reactions and 7 genes.

reaction | equation | compartment | EC | gene rule | PMID
GLYOHMETRANS-RXN: serine hydroxymethyltransferase;5,10-methylenetetrahydrofolate:glycine hydroxymethyltransferase | L-serine + H4PteGlun <=> glycine + (-)CH2H4folate + H2O | system | 2.1.2.1 | g0652 or g2359 | -
RXN-15127: 2-iminopropanoate deaminase | 2-iminopropanoate + H2O => ammonium + pyruvate | system | 3.5.99.10 | g1856 | -
SARCOX-RXN: sarcosine oxidase | oxygen + sarcosine + H2O => formaldehyde + glycine + hydrogen peroxide | system | 1.5.3.1 | g2360 or g2361 or g2362 or g2363 | -

Genes: g0652, g2359, g1856, g2360, g2361, g2362, g2363